Pathway: Biosynthesis of nucleotide sugars - Rickettsia montanensis
KEGG pathway rmo01250
Organism: Rickettsia montanensis (Prokaryotes > Bacteria > Alphaproteobacteria > Rickettsia)
The steps and any description are KEGG's general ones. This genome's genes are matched to them by orthology.
Class: Pathway map

## CMP-KDO biosynthesis, ribulose-5P => CMP-KDO (module M00063, partly present)
Step 1: D-Ribulose 5-phosphate => D-Arabinose 5-phosphate. D-Arabinose 5-phosphate <=> D-Ribulose 5-phosphate (R01530, EC 5.3.1.13). Catalysed by arabinose-5-phosphate isomerase: MCI_00405.
Step 2: D-Arabinose 5-phosphate => 3-Deoxy-D-manno-octulosonate 8-phosphate. 3-Deoxy-D-manno-octulosonate 8-phosphate + Orthophosphate <=> Phosphoenolpyruvate + D-Arabinose 5-phosphate + H2O (R03254, EC 2.5.1.55). Catalysed by 2-dehydro-3-deoxyphosphooctonate aldolase (KDO 8-P synthase): MCI_04645.
Step 3: 3-Deoxy-D-manno-octulosonate 8-phosphate => 3-Deoxy-D-manno-octulosonate. Reaction R03350. No gene is listed for this step.
Step 4: 3-Deoxy-D-manno-octulosonate => CMP-3-deoxy-D-manno-octulosonate. CTP + 3-Deoxy-D-manno-octulosonate <=> Diphosphate + CMP-3-deoxy-D-manno-octulosonate (R03351, EC 2.7.7.38). Catalysed by 3-deoxy-manno-octulosonate cytidylyltransferase (CMP-KDO synthetase): MCI_06815.

## Further reactions
N-Acetyl-alpha-D-glucosamine 1-phosphate => UDP-N-acetyl-alpha-D-glucosamine. UTP + N-Acetyl-alpha-D-glucosamine 1-phosphate <=> Diphosphate + UDP-N-acetyl-alpha-D-glucosamine (R00416, EC 2.7.7.23). Catalysed by UDP-N-acetylglucosamine pyrophosphorylase: MCI_00905.
UDP-N-acetyl-alpha-D-glucosamine => UDP-N-acetyl-3-(1-carboxyvinyl)-D-glucosamine. Phosphoenolpyruvate + UDP-N-acetyl-alpha-D-glucosamine <=> UDP-N-acetyl-3-(1-carboxyvinyl)-D-glucosamine + Orthophosphate (R00660, EC 2.5.1.7). Catalysed by UDP-N-acetylglucosamine 1-carboxyvinyltransferase: MCI_01620.
UDP-N-acetyl-3-(1-carboxyvinyl)-D-glucosamine => UDP-N-acetylmuramate. UDP-N-acetylmuramate + NAD+ <=> UDP-N-acetyl-3-(1-carboxyvinyl)-D-glucosamine + NADH + H+ (R03191, EC 1.3.1.98). Catalysed by UDP-N-acetylmuramate dehydrogenase: murB (MCI_05870).
UDP-N-acetyl-3-(1-carboxyvinyl)-D-glucosamine => UDP-N-acetylmuramate. UDP-N-acetylmuramate + NADP+ <=> UDP-N-acetyl-3-(1-carboxyvinyl)-D-glucosamine + NADPH + H+ (R03192, EC 1.3.1.98). Catalysed by UDP-N-acetylmuramate dehydrogenase: murB.
D-Mannose 6-phosphate <=> D-Mannose 1-phosphate (R01818, EC 5.4.2.8). Catalysed by phosphomannomutase: MCI_00385.
dTDP-4-dehydro-beta-L-rhamnose => dTDP-L-rhamnose. dTDP-L-rhamnose + NADP+ <=> dTDP-4-dehydro-beta-L-rhamnose + NADPH + H+ (R02777, EC 1.1.1.133). Catalysed by dTDP-4-dehydrorhamnose reductase: MCI_06490.
UDP-2-acetamido-2,6-dideoxy-beta-L-talose <=> UDP-N-acetyl-beta-L-fucosamine (R10676, EC 5.1.3.28). Catalysed by UDP-N-acetyl-L-fucosamine synthase: MCI_06500.
UDP-glucose => UDP-glucuronate. UDP-glucose + H2O + 2 NAD+ <=> UDP-glucuronate + 2 NADH + 2 H+ (R00286, EC 1.1.1.22). Catalysed by UDPglucose 6-dehydrogenase: MCI_03300.
UDP-glucose <=> UDP-alpha-D-galactose (R00291, EC 5.1.3.2). Catalysed by UDP-glucose 4-epimerase: MCI_06495.
